Carbon fixation in photosynthetic organisms in Hahella chejuensis (strain KCTC 2396)
Subsystem of Path2Models BMID000000141865, a genome-scale metabolic model of Hahella chejuensis (strain KCTC 2396). It holds 20 reactions and 42 genes.
The model assigns no subsystems; reactions are grouped by the KEGG pathway of their KEGG reaction, so a group may be only a fragment of its pathway. Arrows are two-way because the pipeline did not curate directions.

1. D-fructose-1,6-bisphosphate D-glyceraldehyde-3-phosphate-lyase (glycerone-phosphate-forming) (MNXR2184_i), EC 4.1.2.13
   D-fructofuranose 1,6-bisphosphate(4-) <=> D-glyceraldehyde 3-phosphate + glycerone phosphate  (intracellular)
   Genes: HCH_01538 or MetaCyc_GHAL_1476_MONOMER

2. D-glyceraldehyde-3-phosphate:NAD+ oxidoreductase (phosphorylating) (MNXR2549_i), EC 1.2.1.12, 1.2.1.13, 1.2.1.59
   H(+) + NADH(2-) + 3-phosphonato-D-glyceroyl phosphate(4-) <=> D-glyceraldehyde 3-phosphate + NAD(+) + phosphate  (intracellular)
   Genes: HCH_00275 or HCH_00432 or HCH_02684 or HCH_04653 or MetaCyc_GHAL_2583_MONOMER or MetaCyc_GHAL_4474_MONOMER

3. D-glyceraldehyde-3-phosphate aldose-ketose-isomerase (MNXR5115_i), EC 5.3.1.1
   glycerone phosphate <=> D-glyceraldehyde 3-phosphate  (intracellular)
   Genes: HCH_01235 or MetaCyc_GHAL_1185_MONOMER

4. Sedoheptulose-7-phosphate:D-glyceraldehyde-3-phosphate glycolaldehyde transferase (MNXR56324_i), EC 2.2.1.1
   sedoheptulose 7-phosphate(2-) + D-glyceraldehyde 3-phosphate <=> D-xylulose 5-phosphate(2-) + D-ribose 5-phosphate  (intracellular)
   Genes: HCH_01535 or MetaCyc_GHAL_1473_MONOMER

5. D-ribose-5-phosphate aldose-ketose-isomerase (MNXR55894_i), EC 5.3.1.20, 5.3.1.6
   D-ribulose 5-phosphate(2-) <=> D-ribose 5-phosphate  (intracellular)
   Genes: HCH_01062 or MetaCyc_GHAL_1021_MONOMER

6. D-Ribulose-5-phosphate 3-epimerase (MNXR4653_i), EC 5.1.3.1
   D-xylulose 5-phosphate(2-) <=> D-ribulose 5-phosphate(2-)  (intracellular)
   Genes: HCH_06112 or MetaCyc_GHAL_5905_MONOMER

7. ATP:D-ribulose-5-phosphate 1-phosphotransferase (MNXR8268_i), EC 2.7.1.19
   H(+) + D-ribulose 1,5-bisphosphate(4-) + ADP <=> D-ribulose 5-phosphate(2-) + ATP  (intracellular)
   Genes: HCH_06138 or MetaCyc_GHAL_5931_MONOMER

8. D-Fructose 6-phosphate:D-glyceraldehyde-3-phosphate glycolaldehyde transferase (MNXR35646_i), EC 2.2.1.1
   D-xylulose 5-phosphate(2-) + D-erythrose 4-phosphate(2-) <=> D-glyceraldehyde 3-phosphate + beta-D-fructofuranose 6-phosphate(2-)  (intracellular)
   Genes: HCH_01535 or MetaCyc_GHAL_1473_MONOMER

9. D-glyceraldehyde-3-phosphate:NADP+ oxidoreductase (phosphorylating) (MNXR2550_i), EC 1.2.1.13, 1.2.1.59
   H(+) + 3-phosphonato-D-glyceroyl phosphate(4-) + NADPH <=> NADP(+) + D-glyceraldehyde 3-phosphate + phosphate  (intracellular)
   Genes: HCH_00275 or HCH_00432 or HCH_02684 or HCH_04653

10. (S)-Malate:NADP+ oxidoreductase(oxaloacetate-decarboxylating) (MNXR3471_i), EC 1.1.1.38, 1.1.1.39, 1.1.1.40, 4.1.1.3
   CO(2) + pyruvate + NADPH <=> NADP(+) + (S)-malate  (intracellular)
   Genes: HCH_05974 or MetaCyc_GHAL_5771_MONOMER

11. (S)-malate:NAD+ oxidoreductase (MNXR3464_i), EC 1.1.1.299, 1.1.1.37, 1.1.1.38
   H(+) + NADH(2-) + oxaloacetate <=> NAD(+) + (S)-malate  (intracellular)
   Genes: HCH_01978 or MetaCyc_GHAL_1905_MONOMER

12. (S)-malate:NAD+ oxidoreductase (decarboxylating) (MNXR3470_i), EC 1.1.1.38, 1.1.1.39, 1.1.1.40, 4.1.1.3
   NAD(+) + (S)-malate <=> NADH(2-) + CO(2) + pyruvate  (intracellular)
   Genes: HCH_05974 or MetaCyc_GHAL_5771_MONOMER

13. ATP:oxaloacetate carboxy-lyase (transphosphorylating;phosphoenolpyruvate-forming) (MNXR4383_i), EC 4.1.1.49
   CO(2) + ADP + phosphoenolpyruvate <=> ATP + oxaloacetate  (intracellular)
   Genes: HCH_00561 or HCH_01811 or MetaCyc_GHAL_543_MONOMER

14. L-Aspartate:2-oxoglutarate aminotransferase (MNXR32641_i), EC 2.6.1.1
   oxaloacetate + L-glutamate <=> 2-oxoglutarate + L-aspartate(1-)  (intracellular)
   Genes: HCH_02799 or HCH_04972 or HCH_02301 or MetaCyc_GHAL_2963_MONOMER or MetaCyc_GHAL_4792_MONOMER or MetaCyc_GHAL_5151_MONOMER

15. L-Alanine:2-oxoglutarate aminotransferase (MNXR32635_i), EC 2.6.1.2
   pyruvate + L-glutamate <=> 2-oxoglutarate + L-alanine zwitterion  (intracellular)
   Genes: HCH_02301 or HCH_00974 or HCH_05345 or HCH_02799 or HCH_04972 or MetaCyc_GHAL_2229_MONOMER

16. phosphate:oxaloacetate carboxy-lyase (adding phosphate;phosphoenolpyruvate-forming) (MNXR4381_i), EC 4.1.1.31
   H(+) + oxaloacetate + phosphate <=> CO(2) + H2O + phosphoenolpyruvate  (intracellular)
   Genes: HCH_01811 or HCH_00561

17. (S)-malate:NADP+ oxidoreductase (MNXR3468_i), EC 1.1.1.299, 1.1.1.82
   H(+) + oxaloacetate + NADPH <=> NADP(+) + (S)-malate  (intracellular)
   Genes: HCH_01978

18. D-Fructose-1,6-bisphosphate 1-phosphohydrolase (MNXR39683_i), EC 3.1.3.11
   H2O + D-fructofuranose 1,6-bisphosphate(4-) <=> beta-D-fructofuranose 6-phosphate(2-) + phosphate  (intracellular)
   Genes: HCH_06446 or HCH_05798 or MetaCyc_GHAL_3168_MONOMER or MetaCyc_GHAL_4283_MONOMER or MetaCyc_GHAL_5889_MONOMER or MetaCyc_GHAL_6247_MONOMER

19. Sedoheptulose 1,7-bisphosphate D-glyceraldehyde-3-phosphate-lyase (MNXR2186_i), EC 4.1.2.-, 4.1.2.13
   D-erythrose 4-phosphate(2-) + glycerone phosphate <=> sedoheptulose 1,7-bisphosphate(4-)  (intracellular)
   Genes: HCH_01538

20. ATP:3-phospho-D-glycerate 1-phosphotransferase (MNXR4189_i), EC 2.7.2.3
   3-phosphonato-D-glyceroyl phosphate(4-) + ADP <=> 3-phospho-D-glycerate + ATP  (intracellular)
   Genes: HCH_01537 or MetaCyc_GHAL_1475_MONOMER